One subsystem of Alcanivorax-pacificus (paromita98/RECONSTRUCTION-OF-GENOME-SCALE-METABOLIC-MODEL), a genome-scale metabolic model of Isoalcanivorax pacificus: 4 reactions and 1 gene.

reaction | equation | compartment | EC | gene rule | PMID
Phosphatidylcholine:retinol-(cellular-retinol-binding-protein) O-acyltransferase | Lecithin + Retinol-(cellular-retinol-binding-protein) ⇌ 3-Lysolecithin + Retinyl-ester-(cellular-retinol-binding-protein) | cytosol | 2.3.1.135 | NZ_CP004387_1_2283688_2285445 | -
phosphatidylcholine:retinol O-acyltransferase | Retinol + Lecithin ⇌ 3-Lysolecithin + Retinyl ester | cytosol | 2.3.1.135 | NZ_CP004387_1_2283688_2285445 | -
phosphatidylcholine:retinol O-acyltransferase | 11-cis-Retinol + Palmitoylphosphatidylcholine ⇌ 3-Lysolecithin + 11-cis-Retinyl palmitate | cytosol | 2.3.1.135 | NZ_CP004387_1_2283688_2285445 | -
retinol: NADP+ oxidoreductase | NADP + Retinol ⇌ H+ + Retinal + NADPH | cytosol | 1.1.1.300 | - | -

Subsystem: the visual cycle I (vertebrates)